# Amino sugar and nucleotide sugar metabolism - Streptomyces sp. Mg1
KEGG pathway strm00520
Organism: Streptomyces sp. Mg1 (Prokaryotes > Bacteria > Actinomycetota > Streptomyces)
The steps and any description are KEGG's general ones. This genome's genes are matched to them by orthology.
Class: Metabolism > Glycan biosynthesis and metabolism

[UDP-MurNAc biosynthesis, Fru-6P => UDP-MurNAc (module M00995, complete in this genome)]
Step 1: D-Fructose 6-phosphate => D-Glucosamine 6-phosphate. L-Glutamine + D-Fructose 6-phosphate <=> L-Glutamate + D-Glucosamine 6-phosphate (R00768, EC 2.6.1.16). Catalysed by glutamine---fructose-6-phosphate transaminase (isomerizing): M444_20885, M444_13380.
Step 2: D-Glucosamine 6-phosphate <=> alpha-D-Glucosamine 1-phosphate. alpha-D-Glucosamine 1-phosphate <=> D-Glucosamine 6-phosphate (R02060, EC 5.4.2.10). Catalysed by phosphoglucosamine mutase: M444_20870.
Step 3: alpha-D-Glucosamine 1-phosphate => N-Acetyl-alpha-D-glucosamine 1-phosphate. Acetyl-CoA + alpha-D-Glucosamine 1-phosphate <=> CoA + N-Acetyl-alpha-D-glucosamine 1-phosphate (R05332, EC 2.3.1.157). Catalysed by bifunctional UDP-N-acetylglucosamine pyrophosphorylase / glucosamine-1-phosphate N-acetyltransferase: glmU (M444_14690).
Step 4: N-Acetyl-alpha-D-glucosamine 1-phosphate => UDP-N-acetyl-alpha-D-glucosamine. UTP + N-Acetyl-alpha-D-glucosamine 1-phosphate <=> Diphosphate + UDP-N-acetyl-alpha-D-glucosamine (R00416, EC 2.7.7.23). Catalysed by bifunctional UDP-N-acetylglucosamine pyrophosphorylase / glucosamine-1-phosphate N-acetyltransferase: glmU.
Step 5: UDP-N-acetyl-alpha-D-glucosamine => UDP-N-acetyl-3-(1-carboxyvinyl)-D-glucosamine. Phosphoenolpyruvate + UDP-N-acetyl-alpha-D-glucosamine <=> UDP-N-acetyl-3-(1-carboxyvinyl)-D-glucosamine + Orthophosphate (R00660, EC 2.5.1.7). Catalysed by UDP-N-acetylglucosamine 1-carboxyvinyltransferase: M444_00175, M444_26390, M444_13975, M444_18600.
Step 6: UDP-N-acetyl-3-(1-carboxyvinyl)-D-glucosamine => UDP-N-acetylmuramate. UDP-N-acetylmuramate + NAD+ <=> UDP-N-acetyl-3-(1-carboxyvinyl)-D-glucosamine + NADH + H+ (R03191, EC 1.3.1.98). Catalysed by UDP-N-acetylmuramate dehydrogenase: M444_20590. Alternatively: UDP-N-acetylmuramate + NADP+ <=> UDP-N-acetyl-3-(1-carboxyvinyl)-D-glucosamine + NADPH + H+ (R03192, EC 1.3.1.98). Catalysed by UDP-N-acetylmuramate dehydrogenase: M444_20590.

[GDP-D-Rha4N biosynthesis, Fru-6P => GDP-D-Rha4N (module M01006, complete in this genome)]
Step 1: D-Fructose 6-phosphate <=> D-Mannose 6-phosphate. D-Mannose 6-phosphate <=> D-Fructose 6-phosphate (R00772, EC 5.3.1.8). Catalysed by mannose-6-phosphate isomerase: M444_14250.
Step 2: D-Mannose 6-phosphate <=> D-Mannose 1-phosphate (R01818, EC 5.4.2.8). Catalysed by phosphomannomutase: M444_21615, manB (M444_14265); mannose-1-phosphate guanylyltransferase / phosphomannomutase: M444_07095.
Step 3: D-Mannose 1-phosphate <=> GDP-mannose. GTP + D-Mannose 1-phosphate <=> Diphosphate + GDP-mannose (R00885, EC 2.7.7.13). Catalysed by mannose-1-phosphate guanylyltransferase: M444_14360; mannose-1-phosphate guanylyltransferase / phosphomannomutase: M444_07095.
Step 4: GDP-mannose => GDP-4-dehydro-6-deoxy-D-mannose. GDP-mannose <=> GDP-4-dehydro-6-deoxy-D-mannose + H2O (R00888, EC 4.2.1.47). Catalysed by GDPmannose 4,6-dehydratase: M444_23900.
Step 5: GDP-4-dehydro-6-deoxy-D-mannose => GDP-4-amino-4,6-dideoxy-alpha-D-mannose. GDP-4-amino-4,6-dideoxy-alpha-D-mannose + 2-Oxoglutarate <=> GDP-4-dehydro-6-deoxy-D-mannose + L-Glutamate (R10460, EC 2.6.1.102). Catalysed by perosamine synthetase: M444_35975.

[UDP-Gal biosynthesis, Gal => UDP-Gal (module M00554, complete in this genome)]
Step 1: alpha-D-Galactose => alpha-D-Galactose 1-phosphate. ATP + alpha-D-Galactose <=> ADP + alpha-D-Galactose 1-phosphate (R01092, EC 2.7.1.6). Catalysed by galactokinase: M444_35765.
Step 2: alpha-D-Galactose 1-phosphate <=> UDP-alpha-D-galactose. UDP-glucose + alpha-D-Galactose 1-phosphate <=> D-Glucose 1-phosphate + UDP-alpha-D-galactose (R00955, EC 2.7.7.12). Catalysed by UDPglucose--hexose-1-phosphate uridylyltransferase: M444_35755.

[UDP-Glc biosynthesis, Glc => UDP-Glc (module M00549, partly present)]
Step 1: alpha-D-Glucose => alpha-D-Glucose 6-phosphate. ATP + alpha-D-Glucose <=> ADP + alpha-D-Glucose 6-phosphate (R01786, EC 2.7.1.2). Catalysed by glucokinase: M444_25525, M444_10890, M444_16240. Alternatively: Polyphosphate + alpha-D-Glucose <=> Polyphosphate + alpha-D-Glucose 6-phosphate (R02189, EC 2.7.1.63). Catalysed by polyphosphate glucokinase: M444_22200.
Step 2: alpha-D-Glucose 6-phosphate <=> D-Glucose 1-phosphate. Reaction R00959. No gene is listed for this step.
Step 3: D-Glucose 1-phosphate <=> UDP-glucose. UTP + D-Glucose 1-phosphate <=> Diphosphate + UDP-glucose (R00289, EC 2.7.7.9). Catalysed by UTP--glucose-1-phosphate uridylyltransferase: M444_00450, M444_14970.

[Further reactions]
  UDP-glucose => UDP-glucuronate. UDP-glucose + H2O + 2 NAD+ <=> UDP-glucuronate + 2 NADH + 2 H+ (R00286, EC 1.1.1.22). Catalysed by UDPglucose 6-dehydrogenase: M444_24880, M444_14370.
  UDP-glucose <=> UDP-alpha-D-galactose (R00291, EC 5.1.3.2). Catalysed by UDP-glucose 4-epimerase: M444_14745, M444_19915, M444_35760, M444_12670, M444_35895.
  D-Glucosamine 6-phosphate => D-Fructose 6-phosphate. D-Glucosamine 6-phosphate + H2O <=> D-Fructose 6-phosphate + Ammonia (R00765, EC 3.5.99.6). Catalysed by glucosamine-6-phosphate deaminase: M444_22995.
  Chitin => N-Acetyl-D-glucosamine. Chitin + H2O <=> N-Acetyl-D-glucosamine + Chitin (R01206, EC 3.2.1.14). Catalysed by chitinase: M444_07385, M444_30830, M444_23565, M444_13525.
  N-Acetyl-D-glucosamine 6-phosphate => D-Glucosamine 6-phosphate. N-Acetyl-D-glucosamine 6-phosphate + H2O <=> D-Glucosamine 6-phosphate + Acetate (R02059, EC 3.5.1.25). Catalysed by N-acetylglucosamine-6-phosphate deacetylase: M444_16245.
  N-Acetyl-D-glucosamine => N-Acetyl-D-glucosamine 6-phosphate. Protein N(pi)-phospho-L-histidine + N-Acetyl-D-glucosamine <=> Protein histidine + N-Acetyl-D-glucosamine 6-phosphate (R05199, EC 2.7.1.193). Catalysed by sugar PTS system EIIA component: M444_07120; N-acetylglucosamine PTS system EIICBA or EIICB component: M444_13770, M444_13775.
  Chitosan => D-Glucosaminide. Chitosan + H2O <=> D-Glucosaminide + Chitosan (R02833, EC 3.2.1.132). Catalysed by chitosanase: M444_06945.
  Chitin => Chitobiose. Chitin + H2O <=> Chitobiose + Chitin (R02334, EC 3.2.1.14). Catalysed by chitinase: M444_07385, M444_30830, M444_23565, M444_13525.
  Chitobiose => N-Acetyl-D-glucosamine. Chitobiose + H2O <=> 2 N-Acetyl-D-glucosamine (R00022, EC 3.2.1.52). Catalysed by beta-N-acetylhexosaminidase: M444_22990, M444_13245; hexosaminidase: M444_13960, M444_30545, M444_13365.
  N-Acetylmuramic acid 6-phosphate <=> N-Acetyl-D-glucosamine 6-phosphate. (R)-Lactate + N-Acetyl-D-glucosamine 6-phosphate <=> N-Acetylmuramic acid 6-phosphate + H2O (R08555, EC 4.2.1.126). Catalysed by N-acetylmuramic acid 6-phosphate etherase: M444_16175.
  N-Acetylmuramate => N-Acetylmuramic acid 6-phosphate. N-Acetylmuramate + Protein N(pi)-phospho-L-histidine <=> N-Acetylmuramic acid 6-phosphate + Protein histidine (R08559, EC 2.7.1.192). Catalysed by sugar PTS system EIIA component: M444_07120.
  alpha-D-Glucose 6-phosphate <=> beta-D-Fructose 6-phosphate (R02740, EC 5.3.1.9). Catalysed by glucose-6-phosphate isomerase: M444_09900.
  alpha-D-Glucose 6-phosphate <=> D-Fructose 6-phosphate (R13199, EC 5.3.1.9). Catalysed by glucose-6-phosphate isomerase: M444_09900.
  GDP-L-fucose <=> GDP-4-dehydro-6-deoxy-D-mannose. GDP-L-fucose + NADP+ <=> GDP-4-dehydro-6-deoxy-D-mannose + NADPH + H+ (R05692, EC 1.1.1.271). Catalysed by GDP-L-fucose synthase: M444_23895.
  D-Fructose => D-Fructose 6-phosphate. ATP + D-Fructose <=> ADP + D-Fructose 6-phosphate (R00760, EC 2.7.1.4). Catalysed by fructokinase: M444_09960.
  D-Glucose => alpha-D-Glucose 6-phosphate. Protein N(pi)-phospho-L-histidine + D-Glucose <=> Protein histidine + alpha-D-Glucose 6-phosphate (R02738, EC 2.7.1.199). Catalysed by sugar PTS system EIIA component: M444_07120.

[Other genes on the map]
  M444_21440: N-acetylneuraminate synthase [K01654; EC 2.5.1.56]
  M444_21045: UDP-N-acetyl-D-glucosamine dehydrogenase [K13015; EC 1.1.1.136]

[Modules complete in this genome]
  UDP-Gal biosynthesis, Gal => UDP-Gal (M00554)
  UDP-GlcNAc biosynthesis, prokaryotes, Fru-6P => UDP-GlcNAc (M00909)
  UDP-MurNAc biosynthesis, Fru-6P => UDP-MurNAc (M00995)
  GDP-D-Rha4N biosynthesis, Fru-6P => GDP-D-Rha4N (M01006)
  GDP-Man biosynthesis, Fru-6P => GDP-Man (M01000)
